De Novo Triacylglycerol Biosynthesis TG(i-20:0/19:0/18:0) (SMP0147588)

Organism: Mus musculus
Category: Metabolite Pathway / Metabolic

Summary
A triglyceride (TG, triacylglycerol, TAG, or triacylglyceride) is an ester derived from glycerol and three fatty acids. Triglycerides are the main constituents of body fat in humans and other animals, as well as vegetable fat. They are also present in the blood to enable the bidirectional transference of adipose fat and blood glucose from the liver, and are a major component of human skin oils. (Wikipedia) De novo biosynthesis of triglycerides is also known as the phosphatidic acid pathway, and it is mainly associated with the liver and adipose tissue. All membrane-localized enzymes are coloured dark green in the image. First, dihydroxyacetone phosphate (or glycerone phosphate) from glycolysis is used by the cytosolic enzyme glycerol-3-phosphate dehydrogenase [NAD(+)] to synthesize sn-glycerol 3-phosphate. Second, the mitochondrial outer membrane enzyme glycerol-3-phosphate acyltransferase esterifies an acyl-group to the sn-1 position of sn-glycerol 3-phosphate to form 1-acyl-sn-glycerol 3-phosphate (lysophosphatidic acid or LPA). The next three steps are localized to the endoplasmic reticulum membrane. The enzyme 1-acyl-sn-glycerol-3-phosphate acyltransferase converts LPA into phosphatidic acid (1,2-diacyl-sn-glycerol 3-phosphate) by esterifying an acyl-group to the sn-2 position of the glycerol backbone. Next, magnesium-dependent phosphatidate phosphatase catalyzes the conversion of phosphatidic acid into diacylglycerol. Last, the enzyme diacylglycerol O-acyltransferase synthesizes triacylglycerol from diacylglycerol and a fatty acyl-CoA.

Reactions among these elements
1. Dihydroxyacetone phosphate + NADH => Glycerol 3-phosphate + NAD; catalysed by Glycerol-3-phosphate dehydrogenase [NAD(+)], cytoplasmic (Gpd1)
2. Isoeicosanoyl-CoA + Glycerol 3-phosphate => Coenzyme A + LysoPA(i-20:0/0:0); catalysed by Glycerol-3-phosphate acyltransferase (Gpam)
3. LysoPA(i-20:0/0:0) + Nonadecanoyl-CoA => Coenzyme A + PA(i-20:0/19:0); catalysed by 1-Acyl-sn-glycerol-3-phosphate acyltransferase (Agpat2)
4. PA(i-20:0/19:0) + Water => DG(i-20:0/19:0/0:0) + Phosphate; catalysed by Phosphatidate phosphatase (Lpin1)
5. DG(i-20:0/19:0/0:0) + Stearoyl-CoA => TG(i-20:0/19:0/18:0) + Coenzyme A; catalysed by Diacylglycerol O-acyltransferase

Proteins
Glycerol-3-phosphate dehydrogenase [NAD(+)], cytoplasmic (Gpd1, P13707)

Metabolites
Coenzyme A; DG(i-20:0/19:0/0:0); Dihydroxyacetone phosphate; Glycerol 3-phosphate; Hydrogen Ion; Isoeicosanoyl-CoA; LysoPA(i-20:0/0:0); NAD; NADH; Nonadecanoyl-CoA; PA(i-20:0/19:0); Phosphate; Stearoyl-CoA; TG(i-20:0/19:0/18:0); Water

References
PMID 3027100, PMID 3755721, PMID 3015943, PMID 1721057, PMID 16682971, PMID 16141072, PMID 9299423, PMID 14656967, PMID 15367102, PMID 11792863, PMID 11138012, PMID 9789033